A KEGG organism pathway
Organism: Methylobacterium brachiatum (Prokaryotes > Bacteria > Alphaproteobacteria > Methylobacterium)
Genes are placed on KEGG's reference pathway by orthology. The organism may not use every step.
Only part of this genome's gene assignments is listed here.

Reactions
  Pyruvate => (S)-2-Acetolactate. (S)-2-Acetolactate + CO2 <=> 2 Pyruvate (R00226, EC 2.2.1.6). Catalysed by acetolactate synthase I/III small subunit: ilvN (EBB05_17290).
  2-Oxobutanoate => (S)-2-Aceto-2-hydroxybutanoate. Pyruvate + 2-Oxobutanoate <=> (S)-2-Aceto-2-hydroxybutanoate + CO2 (R08648, EC 2.2.1.6). Catalysed by acetolactate synthase I/III small subunit: ilvN.
  2,3,4,5-Tetrahydrodipicolinate => N-Succinyl-2-L-amino-6-oxoheptanedioate. Succinyl-CoA + 2,3,4,5-Tetrahydrodipicolinate + H2O <=> CoA + N-Succinyl-2-L-amino-6-oxoheptanedioate (R04365, EC 2.3.1.117). Catalysed by 2,3,4,5-tetrahydropyridine-2,6-dicarboxylate N-succinyltransferase: dapD (EBB05_21640).
  L-Homoserine => O-Phospho-L-homoserine. ATP + L-Homoserine <=> ADP + O-Phospho-L-homoserine (R01771, EC 2.7.1.39). Catalysed by homoserine kinase type II: thrB (EBB05_21215).
  L-Cystathionine => L-Homocysteine. L-Cystathionine + H2O <=> L-Homocysteine + Ammonia + Pyruvate (R01286, EC 4.4.1.13). Catalysed by cysteine-S-conjugate beta-lyase: metC (EBB05_09215).
  N-Acetyl-L-glutamate => N-Acetyl-L-glutamate 5-phosphate. ATP + N-Acetyl-L-glutamate <=> ADP + N-Acetyl-L-glutamate 5-phosphate (R02649, EC 2.7.2.8). Catalysed by acetylglutamate kinase: argB (EBB05_02515).
  3-Dehydroquinate => 3-Dehydroshikimate. 3-Dehydroquinate <=> 3-Dehydroshikimate + H2O (R03084, EC 4.2.1.10). Catalysed by 3-dehydroquinate dehydratase II: aroQ (EBB05_17315).
  D-Glyceraldehyde 3-phosphate <=> 3-Phospho-D-glyceroyl phosphate. D-Glyceraldehyde 3-phosphate + Orthophosphate + NAD+ <=> 3-Phospho-D-glyceroyl phosphate + NADH + H+ (R01061, EC 1.2.1.12). Catalysed by glyceraldehyde 3-phosphate dehydrogenase (phosphorylating): gap (EBB05_00850).
  Phosphoenolpyruvate => Pyruvate. ATP + Pyruvate <=> ADP + Phosphoenolpyruvate (R00200, EC 2.7.1.40). Catalysed by pyruvate kinase: pyk (EBB05_00695), pyk (EBB05_27750).
  L-Threonine => 2-Oxobutanoate. L-Threonine <=> 2-Oxobutanoate + Ammonia (R00996, EC 4.3.1.19). Catalysed by threonine dehydratase: ilvA (EBB05_11475).
  Chorismate => Anthranilate. Chorismate + Ammonia <=> Anthranilate + Pyruvate + H2O (R00985, EC 4.1.3.27). Catalysed by anthranilate synthase component I: trpE (EBB05_28275).
  Chorismate => Anthranilate. Chorismate + L-Glutamine <=> Anthranilate + Pyruvate + L-Glutamate (R00986, EC 4.1.3.27). Catalysed by anthranilate synthase component I: trpE.
  Carbamoyl phosphate + L-Ornithine => L-Citrulline. Carbamoyl phosphate + L-Ornithine <=> Orthophosphate + L-Citrulline (R01398, EC 2.1.3.3). Catalysed by ornithine carbamoyltransferase: argF (EBB05_03170).
  L-Arginine => L-Ornithine + Urea. L-Arginine + H2O <=> L-Ornithine + Urea (R00551, EC 3.5.3.1). Catalysed by arginase: rocF (EBB05_01745).
  D-Ribulose 5-phosphate <=> D-Ribose 5-phosphate. D-Ribose 5-phosphate <=> D-Ribulose 5-phosphate (R01056, EC 5.3.1.6). Catalysed by ribose 5-phosphate isomerase A: rpiA (EBB05_01465).
  (R)-2-Methylmalate => 2-Methylmaleate. (R)-2-Methylmalate <=> 2-Methylmaleate + H2O (R03896, EC 4.2.1.35). Catalysed by 3-isopropylmalate/(R)-2-methylmalate dehydratase small subunit: leuD (EBB05_02545).
  2-Methylmaleate => D-erythro-3-Methylmalate. 2-Methylmaleate + H2O <=> D-erythro-3-Methylmalate (R03898, EC 4.2.1.35). Catalysed by 3-isopropylmalate/(R)-2-methylmalate dehydratase small subunit: leuD.
  D-erythro-3-Methylmalate => 2-Oxobutanoate. 2-Oxobutanoate + CO2 + NADH + H+ <=> D-erythro-3-Methylmalate + NAD+ (R00994, EC 1.1.1.85). Catalysed by 3-isopropylmalate dehydrogenase: leuB (EBB05_01620).
  O-Phospho-L-serine => L-Serine. O-Phospho-L-serine + H2O <=> L-Serine + Orthophosphate (R00582, EC 3.1.3.3). Catalysed by phosphoserine phosphatase: serB (EBB05_20115).
  L-Histidinol phosphate => L-Histidinol. L-Histidinol phosphate + H2O <=> L-Histidinol + Orthophosphate (R03013, EC 3.1.3.15). Catalysed by histidinol-phosphatase: hisN (EBB05_09065).
  alpha-Isopropylmalate => (2R,3S)-3-Isopropylmalate. (2R,3S)-3-Isopropylmalate <=> alpha-Isopropylmalate (R10170, EC 4.2.1.33). Catalysed by 3-isopropylmalate/(R)-2-methylmalate dehydratase small subunit: leuD.
  (2R,3S)-3-Isopropylmalate => 4-Methyl-2-oxopentanoate. (2R,3S)-3-Isopropylmalate + NAD+ <=> 4-Methyl-2-oxopentanoate + CO2 + NADH + H+ (R10052, EC 1.1.1.85). Catalysed by 3-isopropylmalate dehydrogenase: leuB.
  L-Serine => Pyruvate. L-Serine <=> Pyruvate + Ammonia (R00220, EC 4.3.1.19). Catalysed by threonine dehydratase: ilvA.
  L-Histidinol => L-Histidine. L-Histidinol + 2 NAD+ + H2O <=> L-Histidine + 2 NADH + 2 H+ (R01158, EC 1.1.1.23). Catalysed by histidinol dehydrogenase: hisD (EBB05_17865).

Name of this pathway: Biosynthesis of amino acids - Methylobacterium brachiatum
KEGG pathway mbrc01230
Class: Pathway map

Modules complete in this genome
  Histidine biosynthesis, PRPP => histidine (M00026)
  Pentose phosphate pathway, non-oxidative phase, fructose-6P => ribose-5P (M00007)
  Lysine biosynthesis, succinyl-DAP pathway, aspartate => lysine (M00016)
  Isoleucine biosynthesis, threonine => 2-oxobutanoate => isoleucine (M00570)
